One subsystem of LR_RA_Cellulose (itsamit/BovineGut), a genome-scale metabolic model of an organism or community that the file does not name: 35 reactions and 37 genes.
The model file names no subsystems; reactions are grouped by the subsystem or pathway that their identifiers have in BiGG, VMH, KEGG or MetaCyc, so a group may be only a fragment of its pathway.

1. acetyl CoA L serine O acetyltransferase, EC 2.3.1.30
   Acetyl-CoA + L-Serine → CoA + O-Acetyl-L-serine  (c0ra)
   Genes: fig|6666666.1104744.peg.2380 or fig|6666666.1104744.peg.2744

2. O3 acetyl L serine hydrogen sulfide 2 amino 2 carboxyethyltransferase, EC 2.5.1.47, 2.5.1.65
   H2S + O-Acetyl-L-serine → Acetate + L-Cysteine  (c0ra)
   Genes: fig|6666666.1104744.peg.88 or fig|6666666.1104744.peg.2106 or fig|6666666.1104744.peg.2042

3. L Cysteine hydrogen sulfide lyase deaminating pyruvate forming, EC 4.1.99.1, 4.4.1.1, 4.4.1.28
   H2O + L-Cysteine → NH3 + Pyruvate + H+ + H2S  (c0ra)
   Genes: fig|6666666.1104744.peg.2629

4. 3-Mercaptopyruvate:cyanide sulfurtransferase, EC 2.8.1.2
   Mercaptopyruvate + Sulfite ⇌ Pyruvate + H2S2O3  (c0ra)
   Genes: fig|6666666.1104744.peg.1836

5. O acetyl L homoserine acetate lyase L homocysteine forming
   O-Acetyl-L-homoserine + H2S2O3 + trdrd → Acetate + H+ + Sulfite + Homocysteine + trdox  (c0ra)
   Genes: fig|6666666.1104744.peg.2889 or fig|6666666.1104744.peg.675 or fig|6666666.1104744.peg.2802 or fig|6666666.1104744.peg.3182

6. 5 Methyltetrahydropteroyltri L glutamate L homocysteine S methyltransferase, EC 2.1.1.14
   Homocysteine + 5-Methyltetrahydropteroyltri-L-glutamate ⇌ L-Methionine + Tetrahydropteroyltri-L-glutamate  (c0ra)
   Genes: fig|6666666.1104744.peg.2632

7. ATP L methionine S adenosyltransferase, EC 2.5.1.6
   H2O + ATP + L-Methionine ⇌ Phosphate + PPi + S-Adenosyl-L-methionine + H+  (c0ra)
   Genes: fig|6666666.1104744.peg.3320

8. S adenosyl L methionine carboxy lyase 5 deoxy 5 adenosyl3 aminopropylmethylsulfonium forming, EC 4.1.1.50
   S-Adenosyl-L-methionine + H+ → CO2 + S-Adenosylmethioninamine  (c0ra)
   Genes: fig|6666666.1104744.peg.1339

9. S-Adenosylmethioninamine:putrescine 3-aminopropyltransferase, EC 2.5.1.16
   S-Adenosylmethioninamine + Putrescine → Spermidine + H+ + 5-Methylthioadenosine  (c0ra)
   Genes: fig|6666666.1104744.peg.1346

10. Methylthioadenosine methylthioribohydrolase, EC 3.2.2.16, 3.2.2.9
   5-Methylthioadenosine + H2O ⇌ Adenine + 5-Methylthio-D-ribose  (c0ra)
   Genes: (fig|6666666.1104744.peg.3396 or fig|6666666.1104744.peg.1739) and (fig|6666666.1104744.peg.3396 or fig|6666666.1104744.peg.1739)

11. S-Adenosyl-L-homocysteine homocysteinylribohydrolase, EC 3.2.2.9
   H2O + S-Adenosyl-homocysteine ⇌ Adenine + S-Ribosylhomocysteine  (c0ra)
   Genes: (fig|6666666.1104744.peg.1739 or fig|6666666.1104744.peg.3396) and (fig|6666666.1104744.peg.3396 or fig|6666666.1104744.peg.1739)

12. 5-Methyltetrahydrofolate:L-homocysteine S-methyltransferase, EC 2.1.1.13
   Homocysteine + 5-Methyltetrahydrofolate ⇌ L-Methionine + Tetrahydrofolate  (c0ra)
   Genes: fig|6666666.1104744.peg.4027 or fig|6666666.1104744.peg.4028

13. S-Adenosyl-L-homocysteine hydrolase, EC 3.3.1.1
   H2O + S-Adenosyl-homocysteine ⇌ Homocysteine + Adenosine  (c0ra)
   Genes: fig|6666666.1104744.peg.2968 or fig|6666666.1104744.peg.982

14. O4 succinyl L homoserine hydrogen sulfide S 3 amino 3 carboxypropyltransferase, EC 2.5.1.-, 2.5.1.48
   O-Succinyl-L-homoserine + H2S → Succinate + Homocysteine  (c0ra)
   Genes: fig|6666666.1104744.peg.3182 or fig|6666666.1104744.peg.2889 or fig|6666666.1104744.peg.2802 or fig|6666666.1104744.peg.675

15. O acetyl L homoserine hydrogen sulfide S 3 amino 3 carboxypropyltransferase, EC 2.5.1.49, 4.2.99.10
   H2S + O-Acetyl-L-homoserine → Acetate + Homocysteine  (c0ra)
   Genes: fig|6666666.1104744.peg.3182 or fig|6666666.1104744.peg.675 or fig|6666666.1104744.peg.2802 or fig|6666666.1104744.peg.2889

16. Acetyl-CoA:L-homoserine O-acetyltransferase, EC 2.3.1.31
   Acetyl-CoA + L-Homoserine → CoA + O-Acetyl-L-homoserine  (c0ra)
   Genes: fig|6666666.1104744.peg.2242

17. Succinyl-CoA:L-homoserine O-succinyltransferase, EC 2.3.1.46
   Succinyl-CoA + L-Homoserine → CoA + O-Succinyl-L-homoserine  (c0ra)
   Genes: fig|6666666.1104744.peg.2621 or fig|6666666.1104744.peg.2208

18. L-cystathionine L-homocysteine-lyase (deaminating; pyruvate-forming), EC 4.4.1.8
   H2O + (2R)-2-azaniumyl-4-{[(2R)-2-azaniumyl-2-carboxylatoethyl]sulfanyl}butanoate → NH3 + Pyruvate + Homocysteine  (c0ra)

19. Methylthioadenosine methylthioribohydrolase, EC 3.2.2.16, 3.2.2.9
   5-Methylthioadenosine + H2O ⇌ Adenine + 5-Methylthio-D-ribose  (c0lr)
   Genes: (fig|6666666.1104740.peg.318) and (fig|6666666.1104740.peg.318)

20. S-Adenosyl-L-homocysteine homocysteinylribohydrolase, EC 3.2.2.9
   H2O + S-Adenosyl-homocysteine ⇌ Adenine + S-Ribosylhomocysteine  (c0lr)
   Genes: (fig|6666666.1104740.peg.318) and (fig|6666666.1104740.peg.318)

21. Acetyl-CoA:L-homoserine O-acetyltransferase, EC 2.3.1.31
   Acetyl-CoA + L-Homoserine → CoA + O-Acetyl-L-homoserine  (c0lr)
   Genes: fig|6666666.1104740.peg.1513

22. O acetyl L homoserine acetate lyase L homocysteine forming
   O-Acetyl-L-homoserine + H2S2O3 + trdrd → Acetate + H+ + Sulfite + Homocysteine + trdox  (c0lr)
   Genes: fig|6666666.1104740.peg.1876

23. S-Adenosyl-L-homocysteine hydrolase, EC 3.3.1.1
   H2O + S-Adenosyl-homocysteine ⇌ Homocysteine + Adenosine  (c0lr)
   Genes: fig|6666666.1104740.peg.36 or fig|6666666.1104740.peg.1889 or fig|6666666.1104740.peg.2172

24. 5-Methyltetrahydrofolate:L-homocysteine S-methyltransferase, EC 2.1.1.13
   5-Methyltetrahydrofolate + Homocysteine ⇌ L-Methionine + Tetrahydrofolate  (c0lr)
   Genes: unknown gene

25. ATP L methionine S adenosyltransferase, EC 2.5.1.6
   H2O + ATP + L-Methionine → Phosphate + PPi + S-Adenosyl-L-methionine + H+  (c0lr)
   Genes: fig|6666666.1104740.peg.1496

26. 2-keto-4-methylthiobutyrate transamination, EC 2.6.1.5, 2.6.1.57
   4-methylthio 2-oxobutyrate + L-Glutamate ⇌ 2-Oxoglutarate + L-Methionine  (c0lr)
   Genes: fig|6666666.1104740.peg.433

27. O acetyl L homoserine hydrogen sulfide S 3 amino 3 carboxypropyltransferase, EC 2.5.1.49, 4.2.99.10
   O-Acetyl-L-homoserine → Acetate + Homocysteine  (c0lr)
   Genes: fig|6666666.1104740.peg.1876

28. 3-Mercaptolactate:NAD+ oxidoreductase, EC 1.1.1.27
   3-Mercaptolactate + NAD ⇌ Mercaptopyruvate + NADH + H+  (c0lr)
   Genes: fig|6666666.1104740.peg.2034 or fig|6666666.1104740.peg.1623

29. Succinyl-CoA:L-homoserine O-succinyltransferase, EC 2.3.1.46
   Succinyl-CoA + L-Homoserine → CoA + O-Succinyl-L-homoserine  (c0lr)
   Genes: fig|6666666.1104740.peg.727 or fig|6666666.1104740.peg.564

30. O4 succinyl L homoserine hydrogen sulfide S 3 amino 3 carboxypropyltransferase, EC 2.5.1.-, 2.5.1.48
   O-Succinyl-L-homoserine + H2S → Succinate + Homocysteine  (c0lr)
   Genes: fig|6666666.1104740.peg.1876 Closed in the default model.

31. O-Succinyl-L-homoserine succinate-lyase (adding cysteine), EC 2.5.1.48, 4.2.99.9
   L-Cysteine + O-Succinyl-L-homoserine ⇌ (2R)-2-azaniumyl-4-{[(2R)-2-azaniumyl-2-carboxylatoethyl]sulfanyl}butanoate + Succinate + H+  (c0lr)

32. L-cystathionine L-homocysteine-lyase (deaminating; pyruvate-forming), EC 4.4.1.8
   H2O + (2R)-2-azaniumyl-4-{[(2R)-2-azaniumyl-2-carboxylatoethyl]sulfanyl}butanoate → NH3 + Pyruvate + Homocysteine  (c0lr)

33. acetyl-CoA:L-serine O-acetyltransferase, EC 2.3.1.30
   Acetyl-CoA + L-Serine → CoA + O-Acetyl-L-serine  (c0lr)

34. O3 acetyl L serine hydrogen sulfide 2 amino 2 carboxyethyltransferase, EC 2.5.1.47, 2.5.1.65
   H2S + O-Acetyl-L-serine → Acetate + L-Cysteine  (c0lr)
   Genes: fig|6666666.1104740.peg.563

35. O-phospho-L-serine:hydrogen-sulfide 2-amino-2-carboxyethyltransferase, EC 2.5.1.65
   H+ + phosphoserine + H2S → Phosphate + L-Cysteine  (c0lr)

Genes: fig|6666666.1104744.peg.2380, fig|6666666.1104744.peg.2744, fig|6666666.1104744.peg.3396, fig|6666666.1104744.peg.1739, fig|6666666.1104744.peg.88, fig|6666666.1104744.peg.2106, fig|6666666.1104744.peg.2042, fig|6666666.1104744.peg.3182, fig|6666666.1104744.peg.2889, fig|6666666.1104744.peg.2802, fig|6666666.1104744.peg.675, fig|6666666.1104744.peg.2632, fig|6666666.1104744.peg.2629, fig|6666666.1104744.peg.3320, fig|6666666.1104744.peg.1836, fig|6666666.1104744.peg.2242, fig|6666666.1104744.peg.4027, fig|6666666.1104744.peg.4028, fig|6666666.1104744.peg.1346, fig|6666666.1104744.peg.2968, fig|6666666.1104744.peg.982, fig|6666666.1104744.peg.2621, fig|6666666.1104744.peg.2208, fig|6666666.1104744.peg.1339, fig|6666666.1104740.peg.318, fig|6666666.1104740.peg.563, fig|6666666.1104740.peg.1876, fig|6666666.1104740.peg.1496, fig|6666666.1104740.peg.1513, fig|6666666.1104740.peg.2034, fig|6666666.1104740.peg.1623, fig|6666666.1104740.peg.433, fig|6666666.1104740.peg.36, fig|6666666.1104740.peg.1889, fig|6666666.1104740.peg.2172, fig|6666666.1104740.peg.727, fig|6666666.1104740.peg.564

Subsystem: Cysteine and methionine metabolism